1120926.3 (emmamglass/ProbioticsAndWomensHealth): Glycolysis / Gluconeogenesis
Organism: Acinetobacter gerneri DSM 14967 = CIP 107464 = MTCC 9824
25 reactions and 51 genes.
The model file names no subsystems; reactions are grouped by the subsystem or pathway that their identifiers have in BiGG, VMH, KEGG or MetaCyc, so a group may be only a fragment of its pathway.
Identifiers like bcb:BCB4264_A3507 are KEGG genes, often of other species, which seem to stand in for this genome's matching genes.

- Ethanol + NAD <=> Acetaldehyde + NADH + H+ in the cytosol. ALCOHOL-DEHYDROG-RXN (EC 1.1.1.1, 1.1.1.71), encoded by bcb:BCB4264_A3507 or bpe:BP0777 or acb:A1S_2702 or hya:HY04AAS1_1631 or pca:Pcar_2506 or reh:H16_B1699 or acv:AMD27_07185 or agu:AS4_21320 or rsm:CMR15_mp10243 or reh:H16_B0517 or awu:BEN71_11890.
- H2O + NAD + Acetaldehyde <=> NADH + Acetate + 2 H+ in the cytosol. Aldehyde Dehydrogenase, Putative (Aldh) (EC 1.2.1.3, 1.2.1.5), encoded by bxe:Bxe_A0172 or alc:OTEC02_08735 or rop:ROP_pROB01-04030.
- ATP + CoA + Acetate => PPi + AMP + Acetyl-CoA + H+ in the cytosol. Acetyl-Coa Synthetase (EC 6.2.1.1), encoded by acv:AMD27_15195 or abz:ABZJ_00133.
- Dihydrolipoamide + Acetyl-CoA <=> CoA + S-Acetyldihydrolipoamide in the cytosol. DIHYDLIPACETRANS-RXN (EC 2.3.1.12), encoded by hlc:CHINAEXTREME18220 or awu:BEN71_13155 or awu:BEN71_01395 or dor:Desor_4331.
- Lipoamide + 2-Hydroxyethyl-ThPP <=> TPP + S-Acetyldihydrolipoamide in the cytosol. 2-(alpha-Hydroxyethyl)thiamine diphosphate:lipoamide (EC 1.2.4.1), encoded by adv:DJ533_03050 or ppd:Ppro_1027.
- TPP + Pyruvate + H+ => 2-Hydroxyethyl-ThPP + CO2 in the cytosol. pyruvate dehydrogenase E1 component alpha subunit (EC 1.2.4.1, 2.2.1.6, 4.1.1.1), encoded by adv:DJ533_03050 or ajo:RZ95_02555 or ppd:Ppro_1027 or aber:BSR55_02825 or agu:AS4_29990.
- H2O + NADP + Acetaldehyde <=> NADPH + Acetate + 2 H+ in the cytosol. Aldehyde Dehydrogenase, Putative / Antiquitin, Putative (EC 1.2.1.3, 1.2.1.4, 1.2.1.5), encoded by agu:AS4_25550.
- Glucose-1-phosphate + H2O => Phosphate + ALPHA-D-GLUCOSE in the cytosol. Alpha-D-Glucose-1-Phosphate Phosphohydrolase (EC 3.1.3.10), encoded by aber:BSR55_21120.
- 1,6-di-O-phosphonato-beta-D-fructofuranose <=> Glycerone-phosphate + Glyceraldehyde3-phosphate in the cytosol. 1,6-Diphosphofructose aldolase (EC 4.1.2.13), encoded by aber:BSR55_09765.
- Glyceraldehyde3-phosphate <=> Glycerone-phosphate in the cytosol. Triosephosphate Isomerase (EC 5.3.1.1), encoded by pdl:Pyrde_0049 or adv:DJ533_17420.
- H2O + NADP + Glyceraldehyde3-phosphate <=> 3-Phosphoglycerate + NADPH + 2 H+ in the cytosol. D-glyceraldehyde 3-phosphate:NADP+ oxidoreductase (EC 1.2.1.9), encoded by ttr:Tter_1239.
- ATP + 3-Phosphoglycerate <=> ADP + 1,3-Bisphospho-D-glycerate in the cytosol. 3-PGK (EC 2.7.2.3), encoded by dsd:GD606_04755 or alw:FOB21_16695.
- NAD + Phosphate + Glyceraldehyde3-phosphate <=> 1,3-Bisphospho-D-glycerate + NADH + H+ in the cytosol. 3-phosphoglyceraldehyde dehydrogenase (EC 1.2.1.12, 1.2.1.59), encoded by agu:AS4_16760 or att:AMQ28_02400.
- 3-Phosphoglycerate <=> 2-Phospho-D-glycerate in the cytosol. 2-Phospho-D-glycerate 2,3-phosphomutase (EC 5.4.2.1, 5.4.2.11, 5.4.2.12), encoded by abaz:P795_16085 or hyc:E5678_13495.
- 2-Phospho-D-glycerate <=> H2O + Phosphoenolpyruvate in the cytosol. 14-3-2-protein (EC 4.2.1.11), encoded by awu:BEN71_10795.
- Oxaloacetate + GTP <=> CO2 + GDP + Phosphoenolpyruvate in the cytosol. Gtp:Oxaloacetate Carboxy-Lyase (Adding Gtp;Phosphoenolpyruvate-Forming) (EC 4.1.1.32), encoded by aber:BSR55_05270 or tbm:BK010_04020.
- Glucose-1-phosphate <=> D-glucose-6-phosphate in the cytosol. Phosphoglucomutase (EC 5.4.2.2, 5.4.2.5), encoded by adv:DJ533_15225 or stur:STURON_00823.
- D-glucose-6-phosphate <=> beta-D-Glucose 6-phosphate in the cytosol. Glucose-6-Phosphate Isomerase (EC 5.1.3.15, 5.3.1.9), encoded by xsa:SB85_13350 or stem:CLM74_21050 or acv:AMD27_00445.
- beta-D-Glucose 6-phosphate <=> D-fructose-6-phosphate in the cytosol. Glucose-6-Phosphate Isomerase (EC 5.3.1.9), encoded by acv:AMD27_00445.
- Oxaloacetate + ITP => CO2 + Phosphoenolpyruvate + IDP in the cytosol. Itp:Oxaloacetate Carboxy-Lyase (Adding Itp; Phosphoenolpyruvate-Forming) (EC 4.1.1.32), encoded by aber:BSR55_05270 or tbm:BK010_04020.
- Pyrroloquinoline-quinone + Ethanol => Acetaldehyde + PQQH2 in the cytosol. Ethanol:Cytochrome C Oxidoreductase (EC 1.1.2.8), encoded by metp:C1M51_00245.
- D-Glucose <=> beta-D-Glucose in the cytosol. Aldose 1-epimerase (EC 5.1.3.3), encoded by bpla:bpln_2g02300.
- NAD + Dihydrolipoamide-E <=> Enzyme N6-(lipoyl)lysine + NADH + H+ in the cytosol. Enzyme N6-(Dihydrolipoyl)Lysine:Nad+ Oxidoreductase; Dihydrolipoyl Dehydrogenase (EC 1.8.1.4), encoded by achi:CDG60_15405 or awu:BEN71_13150 or aber:BSR55_15470.
- 6-O-phosphonato-alpha-D-glucopyranose <=> 6-O-phosphonato-beta-D-fructofuranose in the cytosol. RXN-6182 (EC 5.3.1.9), encoded by acv:AMD27_00445.
- H2O + 1,6-di-O-phosphonato-beta-D-fructofuranose <=> Phosphate + 6-O-phosphonato-beta-D-fructofuranose in the cytosol. D-fructose 1,6-diphosphatase (EC 3.1.3.11), encoded by aber:BSR55_13875.

Genes: adv:DJ533_03050, ajo:RZ95_02555, ppd:Ppro_1027, aber:BSR55_02825, agu:AS4_29990, bcb:BCB4264_A3507, bpe:BP0777, acb:A1S_2702, hya:HY04AAS1_1631, pca:Pcar_2506, reh:H16_B1699, acv:AMD27_07185, agu:AS4_21320, rsm:CMR15_mp10243, reh:H16_B0517, awu:BEN71_11890, xsa:SB85_13350, stem:CLM74_21050, acv:AMD27_00445, hlc:CHINAEXTREME18220, awu:BEN71_13155, awu:BEN71_01395, dor:Desor_4331, acv:AMD27_15195, abz:ABZJ_00133, ttr:Tter_1239, aber:BSR55_21120, aber:BSR55_09765, adv:DJ533_15225, stur:STURON_00823, aber:BSR55_05270, tbm:BK010_04020, awu:BEN71_10795, bxe:Bxe_A0172, alc:OTEC02_08735, rop:ROP_pROB01-04030, agu:AS4_16760, att:AMQ28_02400, metp:C1M51_00245, dsd:GD606_04755, alw:FOB21_16695, agu:AS4_25550, bpla:bpln_2g02300, achi:CDG60_15405, awu:BEN71_13150, aber:BSR55_15470, pdl:Pyrde_0049, adv:DJ533_17420, aber:BSR55_13875, abaz:P795_16085, hyc:E5678_13495